Bacteria_sp_5 (MetabioinfomicsLab/Sanguineti_2025_code): map00966
Organism: an organism or community that the file does not name
3 reactions and 2 genes.

- 2-Oxoglutarate + L-Leucine <=> L-Glutamate + 4MOP in the cytosol. L-Leucine:2-oxoglutarate aminotransferase (EC 2.6.1.42), encoded by mca_mca_bin_89263_contig_157970_4372_3464 or mca_mca_bin_89263_contig_83227_1441_2319.
- 2-Oxoglutarate + L-Valine <=> L-Glutamate + 3-Methyl-2-oxobutanoate in the cytosol. L-Valine:2-oxoglutarate aminotransferase (EC 2.6.1.42), encoded by mca_mca_bin_89263_contig_157970_4372_3464 or mca_mca_bin_89263_contig_83227_1441_2319.
- 2-Oxoglutarate + L-Isoleucine <=> L-Glutamate + 3MOP in the cytosol. L-Isoleucine:2-oxoglutarate aminotransferase (EC 2.6.1.42), encoded by mca_mca_bin_89263_contig_157970_4372_3464 or mca_mca_bin_89263_contig_83227_1441_2319.

Genes: mca_mca_bin_89263_contig_157970_4372_3464, mca_mca_bin_89263_contig_83227_1441_2319